modelSCE_galactosidase (edkerk/pcSecYeastSpecies): Transport (part 30 of 43)
Organism: Saccharomyces cerevisiae S288C
9745 reactions and 290 genes.
The model file names no subsystems; reactions are grouped by the subsystem or pathway that their identifiers have in BiGG, VMH, KEGG or MetaCyc, so a group may be only a fragment of its pathway.

- 8 Ubiquitin_for_Transfer [cytoplasm] + YML075C_M9_misf_G5 [endoplasmic reticulum] -> 8 Ubiquitin [cytoplasm] + YML075C_M9_misf_G6 [cytoplasm]. YML075C M9 ERADM sec Sbh1p Sss1p Ssh1p Cdc48p Ubx2p Ufd1p Npl4p complex, no gene assigned.
- YML075C_M9_misf_G6 [cytoplasm] -> 12 N-acetyl-alpha-D-glucosamine 1-phosphate [cytoplasm] + 42 D-mannose [endoplasmic reticulum] + YML075C_misfolding [cytoplasm]. YML075C M9 ERAD sec Dsk2p Rad23p Png1p Uba1p complex, no gene assigned.
- YML075C_M8_COP_coated [endoplasmic reticulum] -> YML075C_M8_COP_coated [cytoplasm]. YML075C_M8_COPII_common_ERGLA_Sec12p_Sar1p_Sec23p_Sec24p_Erv29p COPII formation, no gene assigned.
- H2O [cytoplasm] + GTP [cytoplasm] + YML075C_M8_COP_coated [cytoplasm] -> H+ [cytoplasm] + phosphate [cytoplasm] + GDP [cytoplasm] + YML075C_M8 [Golgi]. YML075C_M8_COPII_common_ERGLA_Ypt1p_Uso1p_bug1p_Bet3p_Bet5p_Trs20p_Trs23p_Trs31p_Trs33p COPII fusion, no gene assigned.
- 2 H2O [cytoplasm] + 2 GTP [cytoplasm] + YML075C_M8_GNG_G4_mature [Golgi] -> 2 H+ [cytoplasm] + 2 phosphate [cytoplasm] + 2 GDP [cytoplasm] + YML075C_M8_GNG_G4_mature_COPI_G1 [cytoplasm]. YML075C M8 GNG G4 mature GLER COPI formation Arf1p Gea1p Gea2p Rer1p Erd2p Cop1p Sec26p Sec27p Sec21p Ret2p Sec28p Ret3p, no gene assigned.
- YML075C_M8_GNG_G4_mature_COPI_G1 [cytoplasm] -> YML075C_mature [endoplasmic reticulum]. YML075C M8 GNG G4 mature GLER COPI uncoating and fission Rer1p Ret2p Cop1p Sec27p Sec21p Bet1p, no gene assigned.
- YML075C_mature [endoplasmic reticulum] -> YML075C_folding [endoplasmic reticulum membrane]. YML075C_M8_GNG_G4_mature_GLER3_final demand, no gene assigned.
- YML075C_folding [endoplasmic reticulum membrane] -> r_0558_2_complex [cytoplasm]. r_0558_2_complex_formation, no gene assigned.
- YML081C_A_peptide [cytoplasm] -> YML081C_A_peptide [mitochondrion]. Importing YML081C_A into m, no gene assigned.
- YML081C_A_subunit [mitochondrion] -> YML081C_A_subunit [cytoplasm]. export YML081C_A subunit from m, no gene assigned.
- YML082W_peptide [cytoplasm] -> YML082W_peptide [nucleus]. Importing YML082W into n, no gene assigned.
- YML082W_subunit [nucleus] -> YML082W_subunit [cytoplasm]. export YML082W subunit from n, no gene assigned.
- YML086C_peptide [cytoplasm] -> YML086C_peptide [mitochondrion]. Importing YML086C into m, no gene assigned.
- YML086C_subunit [mitochondrion] -> YML086C_subunit [cytoplasm]. export YML086C subunit from m, no gene assigned.
- YML106W_peptide [cytoplasm] -> YML106W_peptide [nucleus]. Importing YML106W into n, no gene assigned.
- YML106W_subunit [nucleus] -> YML106W_subunit [cytoplasm]. export YML106W subunit from n, no gene assigned.
- YML110C_peptide [cytoplasm] -> YML110C_peptide [mitochondrion]. Importing YML110C into m, no gene assigned.
- YML110C_subunit [mitochondrion] -> YML110C_subunit [cytoplasm]. export YML110C subunit from m, no gene assigned.
- YML120C_peptide [cytoplasm] -> YML120C_peptide [mitochondrion]. Importing YML120C into m, no gene assigned.
- YML120C_subunit [mitochondrion] -> YML120C_subunit [cytoplasm]. export YML120C subunit from m, no gene assigned.
- 15 H2O [cytoplasm] + 15 ATP [cytoplasm] + YML123C_translocate_3 [cytoplasm] -> 15 H+ [cytoplasm] + 15 phosphate [cytoplasm] + 15 ADP [cytoplasm] + YML123C [endoplasmic reticulum]. YML123C_Post_translation_PSTA_sec_BIP_NEFS_complex, no gene assigned.
- 8 Ubiquitin_for_Transfer [cytoplasm] + YML123C_misf_G5 [endoplasmic reticulum] -> 8 Ubiquitin [cytoplasm] + YML123C_misf_G6 [cytoplasm]. YML123C_Survaliancecplx formation of misfoled protein_Yos9p_Hrd1p_Hrd3p, no gene assigned.
- YML123C_COP_coated [endoplasmic reticulum] -> YML123C_COP_coated [cytoplasm]. YML123C_COPII_common_ERGLA_Sec12p_Sar1p_Sec23p_Sec24p_Erv29p COPII formation, no gene assigned.
- H2O [cytoplasm] + GTP [cytoplasm] + YML123C_COP_coated [cytoplasm] -> H+ [cytoplasm] + phosphate [cytoplasm] + GDP [cytoplasm] + YML123C [Golgi]. YML123C_COPII_common_ERGLA_Ypt1p_Uso1p_bug1p_Bet3p_Bet5p_Trs20p_Trs23p_Trs31p_Trs33p COPII fusion, no gene assigned.
- H2O [cytoplasm] + GTP [cytoplasm] + YML123C_mature [Golgi] -> H+ [cytoplasm] + phosphate [cytoplasm] + GDP [cytoplasm] + YML123C_folding [cell envelope]. YML123C mature LDSV Arf1p Sec3p Sec5p Sec6p Sec8p Sec10p Sec15p Exo70p Exo84p Sec4p Chc1p Clc1p, no gene assigned.
- YML123C_folding [cell envelope] -> r_1244_4_fwd_complex [cytoplasm]. r_1244_4_fwd_complex_formation, no gene assigned.
- YML123C_folding [cell envelope] -> r_1244_4_rvs_complex [cytoplasm]. r_1244_4_rvs_complex_formation, no gene assigned.
- YML123C_folding [cell envelope] -> r_3605_3_fwd_complex [cytoplasm]. r_3605_3_fwd_complex_formation, no gene assigned.
- YML123C_folding [cell envelope] -> r_3605_3_rvs_complex [cytoplasm]. r_3605_3_rvs_complex_formation, no gene assigned.
- H2O [cytoplasm] + YML125C_translocate_3 [cytoplasm] -> YML125C [endoplasmic reticulum] + YML125C_sp [endoplasmic reticulum]. YML125C Signal peptidase, no gene assigned.
- YML125C_sp [endoplasmic reticulum] -> YML125C_sp [cytoplasm]. YML125C_export sp to cytosol, no gene assigned.
- 8 Ubiquitin_for_Transfer [cytoplasm] + YML125C_misf_G5 [endoplasmic reticulum] -> 8 Ubiquitin [cytoplasm] + YML125C_misf_G6 [cytoplasm]. YML125C_Survaliancecplx formation of misfoled protein_Yos9p_Hrd1p_Hrd3p, no gene assigned.
- YML125C_COP_coated [endoplasmic reticulum] -> YML125C_COP_coated [cytoplasm]. YML125C_COPII_common_ERGLA_Sec12p_Sar1p_Sec23p_Sec24p_Erv29p COPII formation, no gene assigned.
- H2O [cytoplasm] + GTP [cytoplasm] + YML125C_COP_coated [cytoplasm] -> H+ [cytoplasm] + phosphate [cytoplasm] + GDP [cytoplasm] + YML125C [Golgi]. YML125C_COPII_common_ERGLA_Ypt1p_Uso1p_bug1p_Bet3p_Bet5p_Trs20p_Trs23p_Trs31p_Trs33p COPII fusion, no gene assigned.
- H2O [cytoplasm] + GTP [cytoplasm] + YML125C_mature [Golgi] -> H+ [cytoplasm] + phosphate [cytoplasm] + GDP [cytoplasm] + YML125C_folding [cell envelope]. YML125C mature LDSV Arf1p Sec3p Sec5p Sec6p Sec8p Sec10p Sec15p Exo70p Exo84p Sec4p Chc1p Clc1p, no gene assigned.
- YML125C_folding [cell envelope] -> r_4196_2_fwd_complex [cytoplasm]. r_4196_2_fwd_complex_formation, no gene assigned.
- YML125C_folding [cell envelope] -> r_4196_2_rvs_complex [cytoplasm]. r_4196_2_rvs_complex_formation, no gene assigned.
- YML125C_folding [cell envelope] -> r_4197_3_fwd_complex [cytoplasm]. r_4197_3_fwd_complex_formation, no gene assigned.
- YML125C_folding [cell envelope] -> r_4197_3_rvs_complex [cytoplasm]. r_4197_3_rvs_complex_formation, no gene assigned.
- YML126C_peptide [cytoplasm] -> YML126C_peptide [nucleus]. Importing YML126C into n, no gene assigned.
- YML126C_subunit [nucleus] -> YML126C_subunit [cytoplasm]. export YML126C subunit from n, no gene assigned.
- H2O [cytoplasm] + YML130C_translocate_3 [cytoplasm] -> YML130C [endoplasmic reticulum] + YML130C_sp [endoplasmic reticulum]. YML130C Signal peptidase, no gene assigned.
- YML130C_sp [endoplasmic reticulum] -> YML130C_sp [cytoplasm]. YML130C_export sp to cytosol, no gene assigned.
- 8 Ubiquitin_for_Transfer [cytoplasm] + YML130C_DSB_M9_misf_G5 [endoplasmic reticulum] -> 8 Ubiquitin [cytoplasm] + YML130C_DSB_M9_misf_G6 [cytoplasm]. YML130C_DSB_M9_Survaliancecplx formation of misfoled protein_Yos9p_Hrd1p_Hrd3p, no gene assigned.
- YML130C_DSB_M9_misf_G6 [cytoplasm] -> 18 N-acetyl-alpha-D-glucosamine 1-phosphate [cytoplasm] + 63 D-mannose [endoplasmic reticulum] + YML130C_misfolding [cytoplasm]. YML130C DSB M9 ERAD sec Dsk2p Rad23p Png1p Uba1p complex, no gene assigned.
- YML130C_DSB_M8_COP_coated [endoplasmic reticulum] -> YML130C_DSB_M8_COP_coated [cytoplasm]. YML130C_DSB_M8_COPII_common_ERGLA_Sec12p_Sar1p_Sec23p_Sec24p_Erv29p COPII formation, no gene assigned.
- H2O [cytoplasm] + GTP [cytoplasm] + YML130C_DSB_M8_COP_coated [cytoplasm] -> H+ [cytoplasm] + phosphate [cytoplasm] + GDP [cytoplasm] + YML130C_DSB_M8 [Golgi]. YML130C_DSB_M8_COPII_common_ERGLA_Ypt1p_Uso1p_bug1p_Bet3p_Bet5p_Trs20p_Trs23p_Trs31p_Trs33p COPII fusion, no gene assigned.
- 2 H2O [cytoplasm] + 2 GTP [cytoplasm] + YML130C_DSB_M8_GNG_G4_mature [Golgi] -> 2 H+ [cytoplasm] + 2 phosphate [cytoplasm] + 2 GDP [cytoplasm] + YML130C_DSB_M8_GNG_G4_mature_COPI_G1 [cytoplasm]. YML130C DSB M8 GNG G4 mature GLER COPI formation Arf1p Gea1p Gea2p Rer1p Erd2p Cop1p Sec26p Sec27p Sec21p Ret2p Sec28p Ret3p, no gene assigned.
- YML130C_DSB_M8_GNG_G4_mature_COPI_G1 [cytoplasm] -> YML130C_mature [endoplasmic reticulum]. YML130C DSB M8 GNG G4 mature GLER COPI uncoating and fission Rer1p Ret2p Cop1p Sec27p Sec21p Bet1p, no gene assigned.
- YML130C_mature [endoplasmic reticulum] -> YML130C_folding [endoplasmic reticulum membrane]. YML130C_DSB_M8_GNG_G4_mature_GLER3_final demand, no gene assigned.
- YCL043C_folding [endoplasmic reticulum] + YML130C_folding [endoplasmic reticulum membrane] + YPR037C_folding [endoplasmic reticulum membrane] -> sec_PDI1_ERV2_Ero1p_complex [endoplasmic reticulum]. sec_PDI1_ERV2_Ero1p_complex_formation, no gene assigned.
- 2 YCL043C_folding [endoplasmic reticulum] + YML130C_folding [endoplasmic reticulum membrane] -> sec_pdi1p_ero1p_complex [endoplasmic reticulum]. sec_pdi1p_ero1p_complex_formation, no gene assigned.
- H2O [cytoplasm] + YMR006C_translocate_3 [cytoplasm] -> YMR006C [endoplasmic reticulum] + YMR006C_sp [endoplasmic reticulum]. YMR006C Signal peptidase, no gene assigned.
- YMR006C_sp [endoplasmic reticulum] -> YMR006C_sp [cytoplasm]. YMR006C_export sp to cytosol, no gene assigned.
- YMR006C_GPI_G1 [endoplasmic reticulum] -> palmitate [endoplasmic reticulum membrane] + YMR006C_GPI_G2 [endoplasmic reticulum]. YMR006C_GPI_removes the acyl chain from the inositol_Bst1p, no gene assigned.
- 8 Ubiquitin_for_Transfer [cytoplasm] + YMR006C_GPI_G6_M9_misf_G5 [endoplasmic reticulum] -> 8 Ubiquitin [cytoplasm] + YMR006C_GPI_G6_M9_misf_G6 [cytoplasm]. YMR006C_GPI_G6_M9_Survaliancecplx formation of misfoled protein_Yos9p_Hrd1p_Hrd3p, no gene assigned.
- YMR006C_GPI_G6_M9_misf_G6 [cytoplasm] -> 50 N-acetyl-alpha-D-glucosamine 1-phosphate [cytoplasm] + 175 D-mannose [endoplasmic reticulum] + YMR006C_misfolding [cytoplasm]. YMR006C GPI G6 M9 ERAD sec Dsk2p Rad23p Png1p Uba1p complex, no gene assigned.
- YMR006C_GPI_G6_M8_GPI_G1_COP [endoplasmic reticulum] -> YMR006C_GPI_G6_M8_GPI_G2_COP [cytoplasm]. YMR006C_GPI_G6_M8_COPII_GPI_ERGLB_Sec13p_Sec31p_Sec16p_Sed4p_Sec5p_Sec17p COPII formation, no gene assigned.
- H2O [cytoplasm] + GTP [cytoplasm] + YMR006C_GPI_G6_M8_GPI_G2_COP [cytoplasm] -> H+ [cytoplasm] + phosphate [cytoplasm] + GDP [cytoplasm] + YMR006C_GPI_G6_M8 [Golgi]. YMR006C_GPI_G6_M8_COPII_GPI_ERGLB_Ypt1p_Uso1p_bug1p_Bet3p_Bet5p_Trs20p_Trs23p_Trs31p_Trs33p COPII fusion, no gene assigned.
- H2O [cytoplasm] + GTP [cytoplasm] + YMR006C_GPI_G6_M8_GNG_G4_mature [Golgi] -> H+ [cytoplasm] + phosphate [cytoplasm] + GDP [cytoplasm] + YMR006C_GPI_G6_M8_GNG_G4_mature [cell envelope]. YMR006C GPI G6 M8 GNG G4 mature HDSVI Arf1p Pep12p Swa2p Chc1p Clc1p Apl4p Apl2p Apm1p Aps1p, no gene assigned.
- H2O [cytoplasm] + GTP [cytoplasm] + YMR006C_GPI_G6_M8_GNG_G4_mature [cell envelope] -> H+ [cytoplasm] + phosphate [cytoplasm] + GDP [cytoplasm] + YMR006C_folding [extracellular]. YMR006C GPI G6 M8 GNG G4 mature HDSVII Vps1p Chc1p Clc1p, no gene assigned.
- YMR006C_folding [extracellular] -> r_3046_1_complex [cytoplasm]. r_3046_1_complex_formation, no gene assigned.
- YMR006C_folding [extracellular] -> r_3047_1_complex [cytoplasm]. r_3047_1_complex_formation, no gene assigned.
- YMR006C_folding [extracellular] -> r_3048_1_complex [cytoplasm]. r_3048_1_complex_formation, no gene assigned.
- YMR006C_folding [extracellular] -> r_3049_1_complex [cytoplasm]. r_3049_1_complex_formation, no gene assigned.
- YMR006C_folding [extracellular] -> r_3050_1_complex [cytoplasm]. r_3050_1_complex_formation, no gene assigned.
- YMR006C_folding [extracellular] -> r_3051_1_complex [cytoplasm]. r_3051_1_complex_formation, no gene assigned.
- YMR006C_folding [extracellular] -> r_3052_1_complex [cytoplasm]. r_3052_1_complex_formation, no gene assigned.
- YMR006C_folding [extracellular] -> r_3053_1_complex [cytoplasm]. r_3053_1_complex_formation, no gene assigned.
- YMR006C_folding [extracellular] -> r_3054_1_complex [cytoplasm]. r_3054_1_complex_formation, no gene assigned.
- YMR006C_folding [extracellular] -> r_3055_1_complex [cytoplasm]. r_3055_1_complex_formation, no gene assigned.
- YMR006C_folding [extracellular] -> r_3056_1_complex [cytoplasm]. r_3056_1_complex_formation, no gene assigned.
- YMR006C_folding [extracellular] -> r_3057_1_complex [cytoplasm]. r_3057_1_complex_formation, no gene assigned.
- YMR006C_folding [extracellular] -> r_3058_1_complex [cytoplasm]. r_3058_1_complex_formation, no gene assigned.
- YMR006C_folding [extracellular] -> r_3059_1_complex [cytoplasm]. r_3059_1_complex_formation, no gene assigned.
- YMR006C_folding [extracellular] -> r_3060_1_complex [cytoplasm]. r_3060_1_complex_formation, no gene assigned.
- YMR006C_folding [extracellular] -> r_3061_1_complex [cytoplasm]. r_3061_1_complex_formation, no gene assigned.
- YMR006C_folding [extracellular] -> r_3062_1_complex [cytoplasm]. r_3062_1_complex_formation, no gene assigned.
- YMR006C_folding [extracellular] -> r_3063_1_complex [cytoplasm]. r_3063_1_complex_formation, no gene assigned.
- YMR006C_folding [extracellular] -> r_3064_1_complex [cytoplasm]. r_3064_1_complex_formation, no gene assigned.
- YMR006C_folding [extracellular] -> r_3065_1_complex [cytoplasm]. r_3065_1_complex_formation, no gene assigned.
- YMR006C_folding [extracellular] -> r_3066_1_complex [cytoplasm]. r_3066_1_complex_formation, no gene assigned.
- YMR006C_folding [extracellular] -> r_3067_1_complex [cytoplasm]. r_3067_1_complex_formation, no gene assigned.
- YMR006C_folding [extracellular] -> r_3068_1_complex [cytoplasm]. r_3068_1_complex_formation, no gene assigned.
- YMR006C_folding [extracellular] -> r_3069_1_complex [cytoplasm]. r_3069_1_complex_formation, no gene assigned.
- H2O [cytoplasm] + YMR008C_translocate_3 [cytoplasm] -> YMR008C [endoplasmic reticulum] + YMR008C_sp [endoplasmic reticulum]. YMR008C Signal peptidase, no gene assigned.
- YMR008C_sp [endoplasmic reticulum] -> YMR008C_sp [cytoplasm]. YMR008C_export sp to cytosol, no gene assigned.
- YMR008C_GPI_G1 [endoplasmic reticulum] -> palmitate [endoplasmic reticulum membrane] + YMR008C_GPI_G2 [endoplasmic reticulum]. YMR008C_GPI_removes the acyl chain from the inositol_Bst1p, no gene assigned.
- 8 Ubiquitin_for_Transfer [cytoplasm] + YMR008C_GPI_G6_M9_misf_G5 [endoplasmic reticulum] -> 8 Ubiquitin [cytoplasm] + YMR008C_GPI_G6_M9_misf_G6 [cytoplasm]. YMR008C_GPI_G6_M9_Survaliancecplx formation of misfoled protein_Yos9p_Hrd1p_Hrd3p, no gene assigned.
- YMR008C_GPI_G6_M9_misf_G6 [cytoplasm] -> 38 N-acetyl-alpha-D-glucosamine 1-phosphate [cytoplasm] + 133 D-mannose [endoplasmic reticulum] + YMR008C_misfolding [cytoplasm]. YMR008C GPI G6 M9 ERAD sec Dsk2p Rad23p Png1p Uba1p complex, no gene assigned.
- YMR008C_GPI_G6_M8_GPI_G1_COP [endoplasmic reticulum] -> YMR008C_GPI_G6_M8_GPI_G2_COP [cytoplasm]. YMR008C_GPI_G6_M8_COPII_GPI_ERGLB_Sec13p_Sec31p_Sec16p_Sed4p_Sec5p_Sec17p COPII formation, no gene assigned.
- H2O [cytoplasm] + GTP [cytoplasm] + YMR008C_GPI_G6_M8_GPI_G2_COP [cytoplasm] -> H+ [cytoplasm] + phosphate [cytoplasm] + GDP [cytoplasm] + YMR008C_GPI_G6_M8 [Golgi]. YMR008C_GPI_G6_M8_COPII_GPI_ERGLB_Ypt1p_Uso1p_bug1p_Bet3p_Bet5p_Trs20p_Trs23p_Trs31p_Trs33p COPII fusion, no gene assigned.
- H2O [cytoplasm] + GTP [cytoplasm] + YMR008C_GPI_G6_M8_GNG_G4_mature [Golgi] -> H+ [cytoplasm] + phosphate [cytoplasm] + GDP [cytoplasm] + YMR008C_folding [cell envelope]. YMR008C GPI G6 M8 GNG G4 mature LDSV Arf1p Sec3p Sec5p Sec6p Sec8p Sec10p Sec15p Exo70p Exo84p Sec4p Chc1p Clc1p, no gene assigned.
- YMR008C_folding [cell envelope] -> r_3034_complex [cytoplasm]. r_3034_complex_formation, no gene assigned.
- YMR008C_folding [cell envelope] -> r_3035_complex [cytoplasm]. r_3035_complex_formation, no gene assigned.
- YMR008C_folding [cell envelope] -> r_3036_complex [cytoplasm]. r_3036_complex_formation, no gene assigned.
- YMR008C_folding [cell envelope] -> r_3037_complex [cytoplasm]. r_3037_complex_formation, no gene assigned.
- YMR008C_folding [cell envelope] -> r_3038_complex [cytoplasm]. r_3038_complex_formation, no gene assigned.
- YMR008C_folding [cell envelope] -> r_3039_complex [cytoplasm]. r_3039_complex_formation, no gene assigned.
- YMR008C_folding [cell envelope] -> r_3040_complex [cytoplasm]. r_3040_complex_formation, no gene assigned.
- YMR008C_folding [cell envelope] -> r_3041_complex [cytoplasm]. r_3041_complex_formation, no gene assigned.
- YMR008C_folding [cell envelope] -> r_3042_complex [cytoplasm]. r_3042_complex_formation, no gene assigned.
- YMR008C_folding [cell envelope] -> r_3043_complex [cytoplasm]. r_3043_complex_formation, no gene assigned.
- YMR008C_folding [cell envelope] -> r_3044_complex [cytoplasm]. r_3044_complex_formation, no gene assigned.
- YMR008C_folding [cell envelope] -> r_3045_complex [cytoplasm]. r_3045_complex_formation, no gene assigned.
- YMR008C_folding [cell envelope] -> r_3046_2_complex [cytoplasm]. r_3046_2_complex_formation, no gene assigned.
- YMR008C_folding [cell envelope] -> r_3047_2_complex [cytoplasm]. r_3047_2_complex_formation, no gene assigned.
- YMR008C_folding [cell envelope] -> r_3048_2_complex [cytoplasm]. r_3048_2_complex_formation, no gene assigned.
- YMR008C_folding [cell envelope] -> r_3049_2_complex [cytoplasm]. r_3049_2_complex_formation, no gene assigned.
- YMR008C_folding [cell envelope] -> r_3050_2_complex [cytoplasm]. r_3050_2_complex_formation, no gene assigned.
- YMR008C_folding [cell envelope] -> r_3051_2_complex [cytoplasm]. r_3051_2_complex_formation, no gene assigned.
- YMR008C_folding [cell envelope] -> r_3052_2_complex [cytoplasm]. r_3052_2_complex_formation, no gene assigned.
- YMR008C_folding [cell envelope] -> r_3053_2_complex [cytoplasm]. r_3053_2_complex_formation, no gene assigned.
- YMR008C_folding [cell envelope] -> r_3054_2_complex [cytoplasm]. r_3054_2_complex_formation, no gene assigned.
- YMR008C_folding [cell envelope] -> r_3055_2_complex [cytoplasm]. r_3055_2_complex_formation, no gene assigned.
- YMR008C_folding [cell envelope] -> r_3056_2_complex [cytoplasm]. r_3056_2_complex_formation, no gene assigned.
- YMR008C_folding [cell envelope] -> r_3057_2_complex [cytoplasm]. r_3057_2_complex_formation, no gene assigned.
- 14 H2O [cytoplasm] + 14 ATP [cytoplasm] + YMR011W_translocate_3 [cytoplasm] -> 14 H+ [cytoplasm] + 14 phosphate [cytoplasm] + 14 ADP [cytoplasm] + YMR011W [endoplasmic reticulum]. YMR011W_Post_translation_PSTA_sec_BIP_NEFS_complex, no gene assigned.
- 8 Ubiquitin_for_Transfer [cytoplasm] + YMR011W_M9_misf_G5 [endoplasmic reticulum] -> 8 Ubiquitin [cytoplasm] + YMR011W_M9_misf_G6 [cytoplasm]. YMR011W_M9_Survaliancecplx formation of misfoled protein_Yos9p_Hrd1p_Hrd3p, no gene assigned.
- YMR011W_M9_misf_G6 [cytoplasm] -> 2 N-acetyl-alpha-D-glucosamine 1-phosphate [cytoplasm] + 7 D-mannose [endoplasmic reticulum] + YMR011W_misfolding [cytoplasm]. YMR011W M9 ERAD sec Dsk2p Rad23p Png1p Uba1p complex, no gene assigned.
- YMR011W_M8_COP_coated [endoplasmic reticulum] -> YMR011W_M8_COP_coated [cytoplasm]. YMR011W_M8_COPII_common_ERGLA_Sec12p_Sar1p_Sec23p_Sec24p_Erv29p COPII formation, no gene assigned.
- H2O [cytoplasm] + GTP [cytoplasm] + YMR011W_M8_COP_coated [cytoplasm] -> H+ [cytoplasm] + phosphate [cytoplasm] + GDP [cytoplasm] + YMR011W_M8 [Golgi]. YMR011W_M8_COPII_common_ERGLA_Ypt1p_Uso1p_bug1p_Bet3p_Bet5p_Trs20p_Trs23p_Trs31p_Trs33p COPII fusion, no gene assigned.
- H2O [cytoplasm] + GTP [cytoplasm] + YMR011W_M8_GNG_G4_mature [Golgi] -> H+ [cytoplasm] + phosphate [cytoplasm] + GDP [cytoplasm] + YMR011W_folding [cell envelope]. YMR011W M8 GNG G4 mature LDSV Arf1p Sec3p Sec5p Sec6p Sec8p Sec10p Sec15p Exo70p Exo84p Sec4p Chc1p Clc1p, no gene assigned.
- YMR011W_folding [cell envelope] -> r_1134_13_complex [cytoplasm]. r_1134_13_complex_formation, no gene assigned.
- YMR011W_folding [cell envelope] -> r_1139_13_complex [cytoplasm]. r_1139_13_complex_formation, no gene assigned.
- YMR011W_folding [cell envelope] -> r_1166_17_complex [cytoplasm]. r_1166_17_complex_formation, no gene assigned.
- YMR011W_folding [cell envelope] -> r_1910_13_fwd_complex [cytoplasm]. r_1910_13_fwd_complex_formation, no gene assigned.
- YMR011W_folding [cell envelope] -> r_1910_13_rvs_complex [cytoplasm]. r_1910_13_rvs_complex_formation, no gene assigned.
- YMR011W_folding [cell envelope] -> r_4395_13_fwd_complex [cytoplasm]. r_4395_13_fwd_complex_formation, no gene assigned.
- YMR011W_folding [cell envelope] -> r_4395_13_rvs_complex [cytoplasm]. r_4395_13_rvs_complex_formation, no gene assigned.
- 13 H2O [cytoplasm] + 13 ATP [cytoplasm] + YMR013C_translocate_3 [cytoplasm] -> 13 H+ [cytoplasm] + 13 phosphate [cytoplasm] + 13 ADP [cytoplasm] + YMR013C [endoplasmic reticulum]. YMR013C_Post_translation_PSTA_sec_BIP_NEFS_complex, no gene assigned.
- 8 Ubiquitin_for_Transfer [cytoplasm] + YMR013C_misf_G5 [endoplasmic reticulum] -> 8 Ubiquitin [cytoplasm] + YMR013C_misf_G6 [cytoplasm]. YMR013C_ERADM_sec_Sbh1p_Sss1p_Ssh1p_Cdc48p_Ubx2p_Ufd1p_Npl4p_complex, no gene assigned.
- YMR013C_COP_coated [endoplasmic reticulum] -> YMR013C_COP_coated [cytoplasm]. YMR013C_COPII_common_ERGLA_Sec12p_Sar1p_Sec23p_Sec24p_Erv29p COPII formation, no gene assigned.
- H2O [cytoplasm] + GTP [cytoplasm] + YMR013C_COP_coated [cytoplasm] -> H+ [cytoplasm] + phosphate [cytoplasm] + GDP [cytoplasm] + YMR013C [Golgi]. YMR013C_COPII_common_ERGLA_Ypt1p_Uso1p_bug1p_Bet3p_Bet5p_Trs20p_Trs23p_Trs31p_Trs33p COPII fusion, no gene assigned.
- 2 H2O [cytoplasm] + 2 GTP [cytoplasm] + YMR013C_mature [Golgi] -> 2 H+ [cytoplasm] + 2 phosphate [cytoplasm] + 2 GDP [cytoplasm] + YMR013C_mature_COPI_G1 [cytoplasm]. YMR013C mature GLER COPI formation Arf1p Gea1p Gea2p Rer1p Erd2p Cop1p Sec26p Sec27p Sec21p Ret2p Sec28p Ret3p, no gene assigned.
- YMR013C_mature_COPI_G1 [cytoplasm] -> YMR013C_mature [endoplasmic reticulum]. YMR013C mature GLER COPI uncoating and fission Rer1p Ret2p Cop1p Sec27p Sec21p Bet1p, no gene assigned.
- YMR013C_mature [endoplasmic reticulum] -> YMR013C_folding [endoplasmic reticulum membrane]. YMR013C_mature_GLER3_final demand, no gene assigned.
- YMR013C_folding [endoplasmic reticulum membrane] -> r_0360_complex [cytoplasm]. r_0360_complex_formation, no gene assigned.
- YMR013C_folding [endoplasmic reticulum membrane] -> r_4672_complex [cytoplasm]. r_4672_complex_formation, no gene assigned.
- 13 H2O [cytoplasm] + 13 ATP [cytoplasm] + YMR015C_translocate_3 [cytoplasm] -> 13 H+ [cytoplasm] + 13 phosphate [cytoplasm] + 13 ADP [cytoplasm] + YMR015C [endoplasmic reticulum]. YMR015C_Post_translation_PSTA_sec_BIP_NEFS_complex, no gene assigned.
- 8 Ubiquitin_for_Transfer [cytoplasm] + YMR015C_misf_G5 [endoplasmic reticulum] -> 8 Ubiquitin [cytoplasm] + YMR015C_misf_G6 [cytoplasm]. YMR015C_Survaliancecplx formation of misfoled protein_Yos9p_Hrd1p_Hrd3p, no gene assigned.
- YMR015C_COP_coated [endoplasmic reticulum] -> YMR015C_COP_coated [cytoplasm]. YMR015C_COPII_common_ERGLA_Sec12p_Sar1p_Sec23p_Sec24p_Erv29p COPII formation, no gene assigned.
- H2O [cytoplasm] + GTP [cytoplasm] + YMR015C_COP_coated [cytoplasm] -> H+ [cytoplasm] + phosphate [cytoplasm] + GDP [cytoplasm] + YMR015C [Golgi]. YMR015C_COPII_common_ERGLA_Ypt1p_Uso1p_bug1p_Bet3p_Bet5p_Trs20p_Trs23p_Trs31p_Trs33p COPII fusion, no gene assigned.
- 2 H2O [cytoplasm] + 2 GTP [cytoplasm] + YMR015C_mature [Golgi] -> 2 H+ [cytoplasm] + 2 phosphate [cytoplasm] + 2 GDP [cytoplasm] + YMR015C_mature_COPI_G1 [cytoplasm]. YMR015C mature GLER COPI formation Arf1p Gea1p Gea2p Rer1p Erd2p Cop1p Sec26p Sec27p Sec21p Ret2p Sec28p Ret3p, no gene assigned.
- YMR015C_mature_COPI_G1 [cytoplasm] -> YMR015C_mature [endoplasmic reticulum]. YMR015C mature GLER COPI uncoating and fission Rer1p Ret2p Cop1p Sec27p Sec21p Bet1p, no gene assigned.
- 22 H2O [cytoplasm] + 22 ATP [cytoplasm] + YMR054W_translocate_3 [cytoplasm] -> 22 H+ [cytoplasm] + 22 phosphate [cytoplasm] + 22 ADP [cytoplasm] + YMR054W [endoplasmic reticulum]. YMR054W_Post_translation_PSTA_sec_BIP_NEFS_complex, no gene assigned.
- 8 Ubiquitin_for_Transfer [cytoplasm] + YMR054W_misf_G5 [endoplasmic reticulum] -> 8 Ubiquitin [cytoplasm] + YMR054W_misf_G6 [cytoplasm]. YMR054W_ERADM_sec_Sbh1p_Sss1p_Ssh1p_Cdc48p_Ubx2p_Ufd1p_Npl4p_complex, no gene assigned.
- YMR054W_COP_coated [endoplasmic reticulum] -> YMR054W_COP_coated [cytoplasm]. YMR054W_COPII_common_ERGLA_Sec12p_Sar1p_Sec23p_Sec24p_Erv29p COPII formation, no gene assigned.
- H2O [cytoplasm] + GTP [cytoplasm] + YMR054W_COP_coated [cytoplasm] -> H+ [cytoplasm] + phosphate [cytoplasm] + GDP [cytoplasm] + YMR054W [Golgi]. YMR054W_COPII_common_ERGLA_Ypt1p_Uso1p_bug1p_Bet3p_Bet5p_Trs20p_Trs23p_Trs31p_Trs33p COPII fusion, no gene assigned.
- 2 H2O [cytoplasm] + 2 GTP [cytoplasm] + YMR054W_mature [Golgi] -> 2 H+ [cytoplasm] + 2 phosphate [cytoplasm] + 2 GDP [cytoplasm] + YMR054W_mature_COPI_G1 [cytoplasm]. YMR054W mature GLER COPI formation Arf1p Gea1p Gea2p Rer1p Erd2p Cop1p Sec26p Sec27p Sec21p Ret2p Sec28p Ret3p, no gene assigned.
- YMR054W_mature_COPI_G1 [cytoplasm] -> YMR054W_mature [endoplasmic reticulum]. YMR054W mature GLER COPI uncoating and fission Rer1p Ret2p Cop1p Sec27p Sec21p Bet1p, no gene assigned.
- YMR054W_mature [endoplasmic reticulum] -> YMR054W_folding [endoplasmic reticulum membrane]. YMR054W_mature_GLER3_final demand, no gene assigned.
- YMR056C_peptide [cytoplasm] -> YMR056C_peptide [mitochondrion]. Importing YMR056C into m, no gene assigned.
- YMR056C_subunit [mitochondrion] -> YMR056C_subunit [cytoplasm]. export YMR056C subunit from m, no gene assigned.
- H2O [cytoplasm] + YMR058W_translocate_3 [cytoplasm] -> YMR058W [endoplasmic reticulum] + YMR058W_sp [endoplasmic reticulum]. YMR058W Signal peptidase, no gene assigned.
- YMR058W_sp [endoplasmic reticulum] -> YMR058W_sp [cytoplasm]. YMR058W_export sp to cytosol, no gene assigned.
- 8 Ubiquitin_for_Transfer [cytoplasm] + YMR058W_M9_misf_G5 [endoplasmic reticulum] -> 8 Ubiquitin [cytoplasm] + YMR058W_M9_misf_G6 [cytoplasm]. YMR058W_M9_Survaliancecplx formation of misfoled protein_Yos9p_Hrd1p_Hrd3p, no gene assigned.
- YMR058W_M9_misf_G6 [cytoplasm] -> 26 N-acetyl-alpha-D-glucosamine 1-phosphate [cytoplasm] + 91 D-mannose [endoplasmic reticulum] + YMR058W_misfolding [cytoplasm]. YMR058W M9 ERAD sec Dsk2p Rad23p Png1p Uba1p complex, no gene assigned.
- YMR058W_M8_COP_coated [endoplasmic reticulum] -> YMR058W_M8_COP_coated [cytoplasm]. YMR058W_M8_COPII_common_ERGLA_Sec12p_Sar1p_Sec23p_Sec24p_Erv29p COPII formation, no gene assigned.
- H2O [cytoplasm] + GTP [cytoplasm] + YMR058W_M8_COP_coated [cytoplasm] -> H+ [cytoplasm] + phosphate [cytoplasm] + GDP [cytoplasm] + YMR058W_M8 [Golgi]. YMR058W_M8_COPII_common_ERGLA_Ypt1p_Uso1p_bug1p_Bet3p_Bet5p_Trs20p_Trs23p_Trs31p_Trs33p COPII fusion, no gene assigned.
- H2O [cytoplasm] + GTP [cytoplasm] + YMR058W_M8_GNG_G4_mature [Golgi] -> H+ [cytoplasm] + phosphate [cytoplasm] + GDP [cytoplasm] + YMR058W_folding [cell envelope]. YMR058W M8 GNG G4 mature LDSV Arf1p Sec3p Sec5p Sec6p Sec8p Sec10p Sec15p Exo70p Exo84p Sec4p Chc1p Clc1p, no gene assigned.
- YMR058W_folding [cell envelope] -> r_1178_2_complex [cytoplasm]. r_1178_2_complex_formation, no gene assigned.
- YMR062C_peptide [cytoplasm] -> YMR062C_peptide [mitochondrion]. Importing YMR062C into m, no gene assigned.
- YMR062C_subunit [mitochondrion] -> YMR062C_subunit [cytoplasm]. export YMR062C subunit from m, no gene assigned.
- YMR083W_peptide [cytoplasm] -> YMR083W_peptide [mitochondrion]. Importing YMR083W into m, no gene assigned.
- YMR083W_subunit [mitochondrion] -> YMR083W_subunit [cytoplasm]. export YMR083W subunit from m, no gene assigned.
- 7 H2O [cytoplasm] + 7 ATP [cytoplasm] + YMR087W_translocate_3 [cytoplasm] -> 7 H+ [cytoplasm] + 7 phosphate [cytoplasm] + 7 ADP [cytoplasm] + YMR087W [endoplasmic reticulum]. YMR087W_Post_translation_PSTA_sec_BIP_NEFS_complex, no gene assigned.
- 8 Ubiquitin_for_Transfer [cytoplasm] + YMR087W_DSB_misf_G5 [endoplasmic reticulum] -> 8 Ubiquitin [cytoplasm] + YMR087W_DSB_misf_G6 [cytoplasm]. YMR087W_DSB_Survaliancecplx formation of misfoled protein_Yos9p_Hrd1p_Hrd3p, no gene assigned.
- YMR087W_DSB_COP_coated [endoplasmic reticulum] -> YMR087W_DSB_COP_coated [cytoplasm]. YMR087W_DSB_COPII_common_ERGLA_Sec12p_Sar1p_Sec23p_Sec24p_Erv29p COPII formation, no gene assigned.
- H2O [cytoplasm] + GTP [cytoplasm] + YMR087W_DSB_COP_coated [cytoplasm] -> H+ [cytoplasm] + phosphate [cytoplasm] + GDP [cytoplasm] + YMR087W_DSB [Golgi]. YMR087W_DSB_COPII_common_ERGLA_Ypt1p_Uso1p_bug1p_Bet3p_Bet5p_Trs20p_Trs23p_Trs31p_Trs33p COPII fusion, no gene assigned.
- YMR087W_DSB_mature [Golgi] -> YMR087W_folding [cytoplasm]. YMR087W DSB mature transportFromGolgiToOthercompartment, no gene assigned.
- 14 H2O [cytoplasm] + 14 ATP [cytoplasm] + YMR088C_translocate_3 [cytoplasm] -> 14 H+ [cytoplasm] + 14 phosphate [cytoplasm] + 14 ADP [cytoplasm] + YMR088C [endoplasmic reticulum]. YMR088C_Post_translation_PSTA_sec_BIP_NEFS_complex, no gene assigned.
- 8 Ubiquitin_for_Transfer [cytoplasm] + YMR088C_M9_misf_G5 [endoplasmic reticulum] -> 8 Ubiquitin [cytoplasm] + YMR088C_M9_misf_G6 [cytoplasm]. YMR088C_M9_Survaliancecplx formation of misfoled protein_Yos9p_Hrd1p_Hrd3p, no gene assigned.
- YMR088C_M9_misf_G6 [cytoplasm] -> 6 N-acetyl-alpha-D-glucosamine 1-phosphate [cytoplasm] + 21 D-mannose [endoplasmic reticulum] + YMR088C_misfolding [cytoplasm]. YMR088C M9 ERAD sec Dsk2p Rad23p Png1p Uba1p complex, no gene assigned.
- YMR088C_M8_COP_coated [endoplasmic reticulum] -> YMR088C_M8_COP_coated [cytoplasm]. YMR088C_M8_COPII_common_ERGLA_Sec12p_Sar1p_Sec23p_Sec24p_Erv29p COPII formation, no gene assigned.
- H2O [cytoplasm] + GTP [cytoplasm] + YMR088C_M8_COP_coated [cytoplasm] -> H+ [cytoplasm] + phosphate [cytoplasm] + GDP [cytoplasm] + YMR088C_M8 [Golgi]. YMR088C_M8_COPII_common_ERGLA_Ypt1p_Uso1p_bug1p_Bet3p_Bet5p_Trs20p_Trs23p_Trs31p_Trs33p COPII fusion, no gene assigned.
- 4 H2O [cytoplasm] + 4 GTP [cytoplasm] + YMR088C_M8_GNG_G4_mature [Golgi] -> 4 H+ [cytoplasm] + 4 phosphate [cytoplasm] + 4 GDP [cytoplasm] + YMR088C_folding [vacuolar membrane]. YMR088C_M8_GNG_G4_mature_Direct vacuol transit pathway_Apl6p_Aps3p_Apm3p_Apl5p_Vam3p_Clc1p_Chc1p_Arf1p_Swa2p_Vps1p, no gene assigned.
- YMR088C_folding [vacuolar membrane] -> r_1200_4_complex [cytoplasm]. r_1200_4_complex_formation, no gene assigned.
- YMR088C_folding [vacuolar membrane] -> r_1212_4_complex [cytoplasm]. r_1212_4_complex_formation, no gene assigned.
- YMR099C_peptide [cytoplasm] -> YMR099C_peptide [nucleus]. Importing YMR099C into n, no gene assigned.
- YMR099C_subunit [nucleus] -> YMR099C_subunit [cytoplasm]. export YMR099C subunit from n, no gene assigned.
- YMR101C_peptide [cytoplasm] -> YMR101C_peptide [lipid particle]. Importing YMR101C into lp, no gene assigned.
- YMR101C_subunit [lipid particle] -> YMR101C_subunit [cytoplasm]. export YMR101C subunit from lp, no gene assigned.
- YMR108W_peptide [cytoplasm] -> YMR108W_peptide [mitochondrion]. Importing YMR108W into m, no gene assigned.
- YMR108W_subunit [mitochondrion] -> YMR108W_subunit [cytoplasm]. export YMR108W subunit from m, no gene assigned.
- YMR110C_peptide [cytoplasm] -> YMR110C_peptide [mitochondrion]. Importing YMR110C into m, no gene assigned.
- YMR110C_subunit [mitochondrion] -> YMR110C_subunit [cytoplasm]. export YMR110C subunit from m, no gene assigned.
- YMR145C_peptide [cytoplasm] -> YMR145C_peptide [mitochondrion]. Importing YMR145C into m, no gene assigned.
- YMR145C_subunit [mitochondrion] -> YMR145C_subunit [cytoplasm]. export YMR145C subunit from m, no gene assigned.
- 41 H2O [cytoplasm] + 41 ATP [cytoplasm] + YMR162C_translocate_3 [cytoplasm] -> 41 H+ [cytoplasm] + 41 phosphate [cytoplasm] + 41 ADP [cytoplasm] + YMR162C [endoplasmic reticulum]. YMR162C_Post_translation_PSTA_sec_BIP_NEFS_complex, no gene assigned.
- 8 Ubiquitin_for_Transfer [cytoplasm] + YMR162C_misf_G5 [endoplasmic reticulum] -> 8 Ubiquitin [cytoplasm] + YMR162C_misf_G6 [cytoplasm]. YMR162C_Survaliancecplx formation of misfoled protein_Yos9p_Hrd1p_Hrd3p, no gene assigned.
- YMR162C_COP_coated [endoplasmic reticulum] -> YMR162C_COP_coated [cytoplasm]. YMR162C_COPII_common_ERGLA_Sec12p_Sar1p_Sec23p_Sec24p_Erv29p COPII formation, no gene assigned.
- H2O [cytoplasm] + GTP [cytoplasm] + YMR162C_COP_coated [cytoplasm] -> H+ [cytoplasm] + phosphate [cytoplasm] + GDP [cytoplasm] + YMR162C [Golgi]. YMR162C_COPII_common_ERGLA_Ypt1p_Uso1p_bug1p_Bet3p_Bet5p_Trs20p_Trs23p_Trs31p_Trs33p COPII fusion, no gene assigned.
- YMR162C_mature [Golgi] -> YMR162C_folding [Golgi membrane]. YMR162C mature transportFromGolgiToOthercompartment, no gene assigned.
- YMR162C_folding [Golgi membrane] -> r_3813_2_fwd_complex [cytoplasm]. r_3813_2_fwd_complex_formation, no gene assigned.
- YMR162C_folding [Golgi membrane] -> r_3813_2_rvs_complex [cytoplasm]. r_3813_2_rvs_complex_formation, no gene assigned.
- YMR162C_folding [Golgi membrane] -> r_3814_2_fwd_complex [cytoplasm]. r_3814_2_fwd_complex_formation, no gene assigned.
- YMR162C_folding [Golgi membrane] -> r_3814_2_rvs_complex [cytoplasm]. r_3814_2_rvs_complex_formation, no gene assigned.
- YMR162C_folding [Golgi membrane] -> r_3815_2_fwd_complex [cytoplasm]. r_3815_2_fwd_complex_formation, no gene assigned.
- YMR162C_folding [Golgi membrane] -> r_3815_2_rvs_complex [cytoplasm]. r_3815_2_rvs_complex_formation, no gene assigned.
- YMR162C_folding [Golgi membrane] -> r_3816_2_fwd_complex [cytoplasm]. r_3816_2_fwd_complex_formation, no gene assigned.
- YMR162C_folding [Golgi membrane] -> r_3816_2_rvs_complex [cytoplasm]. r_3816_2_rvs_complex_formation, no gene assigned.
- YMR162C_folding [Golgi membrane] -> r_3817_2_fwd_complex [cytoplasm]. r_3817_2_fwd_complex_formation, no gene assigned.
- YMR162C_folding [Golgi membrane] -> r_3817_2_rvs_complex [cytoplasm]. r_3817_2_rvs_complex_formation, no gene assigned.
- YMR162C_folding [Golgi membrane] -> r_3818_2_fwd_complex [cytoplasm]. r_3818_2_fwd_complex_formation, no gene assigned.
- YMR162C_folding [Golgi membrane] -> r_3818_2_rvs_complex [cytoplasm]. r_3818_2_rvs_complex_formation, no gene assigned.
- YMR162C_folding [Golgi membrane] -> r_3819_2_fwd_complex [cytoplasm]. r_3819_2_fwd_complex_formation, no gene assigned.
- YMR162C_folding [Golgi membrane] -> r_3819_2_rvs_complex [cytoplasm]. r_3819_2_rvs_complex_formation, no gene assigned.
- YMR162C_folding [Golgi membrane] -> r_3820_2_fwd_complex [cytoplasm]. r_3820_2_fwd_complex_formation, no gene assigned.
- YMR162C_folding [Golgi membrane] -> r_3820_2_rvs_complex [cytoplasm]. r_3820_2_rvs_complex_formation, no gene assigned.
- YMR162C_folding [Golgi membrane] -> r_4308_complex [cytoplasm]. r_4308_complex_formation, no gene assigned.
- YMR189W_peptide [cytoplasm] -> YMR189W_peptide [mitochondrion]. Importing YMR189W into m, no gene assigned.
- YMR189W_subunit [mitochondrion] -> YMR189W_subunit [cytoplasm]. export YMR189W subunit from m, no gene assigned.
- H2O [cytoplasm] + YMR202W_translocate_3 [cytoplasm] -> YMR202W [endoplasmic reticulum] + YMR202W_sp [endoplasmic reticulum]. YMR202W Signal peptidase, no gene assigned.
- YMR202W_sp [endoplasmic reticulum] -> YMR202W_sp [cytoplasm]. YMR202W_export sp to cytosol, no gene assigned.
- 8 Ubiquitin_for_Transfer [cytoplasm] + YMR202W_misf_G5 [endoplasmic reticulum] -> 8 Ubiquitin [cytoplasm] + YMR202W_misf_G6 [cytoplasm]. YMR202W_ERADM_sec_Sbh1p_Sss1p_Ssh1p_Cdc48p_Ubx2p_Ufd1p_Npl4p_complex, no gene assigned.
- YMR202W_COP_coated [endoplasmic reticulum] -> YMR202W_COP_coated [cytoplasm]. YMR202W_COPII_common_ERGLA_Sec12p_Sar1p_Sec23p_Sec24p_Erv29p COPII formation, no gene assigned.
- H2O [cytoplasm] + GTP [cytoplasm] + YMR202W_COP_coated [cytoplasm] -> H+ [cytoplasm] + phosphate [cytoplasm] + GDP [cytoplasm] + YMR202W [Golgi]. YMR202W_COPII_common_ERGLA_Ypt1p_Uso1p_bug1p_Bet3p_Bet5p_Trs20p_Trs23p_Trs31p_Trs33p COPII fusion, no gene assigned.
- 2 H2O [cytoplasm] + 2 GTP [cytoplasm] + YMR202W_mature [Golgi] -> 2 H+ [cytoplasm] + 2 phosphate [cytoplasm] + 2 GDP [cytoplasm] + YMR202W_mature_COPI_G1 [cytoplasm]. YMR202W mature GLER COPI formation Arf1p Gea1p Gea2p Rer1p Erd2p Cop1p Sec26p Sec27p Sec21p Ret2p Sec28p Ret3p, no gene assigned.
- YMR202W_mature_COPI_G1 [cytoplasm] -> YMR202W_mature [endoplasmic reticulum]. YMR202W mature GLER COPI uncoating and fission Rer1p Ret2p Cop1p Sec27p Sec21p Bet1p, no gene assigned.
- YMR202W_mature [endoplasmic reticulum] -> YMR202W_folding [endoplasmic reticulum membrane]. YMR202W_mature_GLER3_final demand, no gene assigned.
- YMR202W_folding [endoplasmic reticulum membrane] -> r_0243_complex [cytoplasm]. r_0243_complex_formation, no gene assigned.
- YMR207C_peptide [cytoplasm] -> YMR207C_peptide [mitochondrion]. Importing YMR207C into m, no gene assigned.
- YMR207C_subunit [mitochondrion] -> YMR207C_subunit [cytoplasm]. export YMR207C subunit from m, no gene assigned.
- YMR226C_peptide [cytoplasm] -> YMR226C_peptide [nucleus]. Importing YMR226C into n, no gene assigned.
- YMR226C_subunit [nucleus] -> YMR226C_subunit [cytoplasm]. export YMR226C subunit from n, no gene assigned.
- YMR241W_peptide [cytoplasm] -> YMR241W_peptide [mitochondrion]. Importing YMR241W into m, no gene assigned.
- YMR241W_subunit [mitochondrion] -> YMR241W_subunit [cytoplasm]. export YMR241W subunit from m, no gene assigned.
- YMR243C_peptide [cytoplasm] -> YMR243C_peptide [mitochondrion]. Importing YMR243C into m, no gene assigned.
- YMR243C_subunit [mitochondrion] -> YMR243C_subunit [cytoplasm]. export YMR243C subunit from m, no gene assigned.
- YMR256C_peptide [cytoplasm] -> YMR256C_peptide [mitochondrion]. Importing YMR256C into m, no gene assigned.